One subsystem of SRR9206399.asm1 (Gibbons-Lab/2021_microbiome_course_data), a genome-scale metabolic model of an organism or community that the file does not name: 3 reactions and 3 genes.
The model file names no subsystems; reactions are grouped by the subsystem or pathway that their identifiers have in BiGG, VMH, KEGG or MetaCyc, so a group may be only a fragment of its pathway.

reaction | equation | compartment | EC | gene rule | PMID
Geranylgeranyltranstransferase | Geranylgeranyl diphosphate + Isopentenyl diphosphate → All trans Pentaprenyl diphosphate + Diphosphate | cytosol | 2.5.1.81 | k141_14_124 or k141_44_10 | -
Trans pentaprenyltranstransferase | Isopentenyl diphosphate + All trans Pentaprenyl diphosphate → All trans Hexaprenyl diphosphate + Diphosphate | cytosol | 2.5.1.- | k141_44_10 | -
2C-methyl-D-erythritol 2,4 cyclodiphosphate dehydratase | 2-C-methyl-D-erythritol 2,4-cyclodiphosphate + NADPH → 1-hydroxy-2-methyl-2-(E)-butenyl 4-diphosphate + H2O + NADP+ | cytosol | - | k141_80_78 | -

Genes: k141_14_124, k141_44_10, k141_80_78

Subsystem: Terpenoid backbone biosynthesis